Fermentations: Lactate in Pseudomonas aeruginosa PAO1
Subsystem of Pseudomonas_aeruginosa_PAO1_SEED_model (yw595/SEED), a genome-scale metabolic model of Pseudomonas aeruginosa PAO1. It holds 3 reactions and 2 genes.

1. D-Xylulose 5-phosphate D-glyceraldehyde-3-phosphate-lyase (rxn01187), EC 4.1.2.9
   Phosphate + H+ + D-Xylulose5-phosphate => H2O + Glyceraldehyde3-phosphate + Acetylphosphate  (cytosol)
   Genes: peg.3613

2. D-Fructose-6-phosphate D-erythrose-4-phosphate-lyase (rxn00548), EC 4.1.2.9
   Phosphate + H+ + D-fructose-6-phosphate <=> H2O + Acetylphosphate + D-Erythrose4-phosphate  (cytosol)
   Genes: peg.3613

3. (R)-Lactate:NAD+ oxidoreductase (rxn00500), EC 1.1.1.28
   NAD + D-Lactate <=> NADH + Pyruvate + H+  (cytosol)
   Genes: peg.928

Genes: peg.3613, peg.928